Achromobacter xylosoxidans GCA_000967095.1 (cristalzucsd/Achromobacter_xylosoxidans): Transport, Outer Membrane Porin
Organism: Achromobacter xylosoxidans
92 reactions and 38 genes.
The model file names no subsystems; reactions are grouped by the subsystem or pathway that their identifiers have in BiGG, VMH, KEGG or MetaCyc, so a group may be only a fragment of its pathway.

reaction | equation | compartment | EC | gene rule | PMID
Meso-2,6-Diaminoheptanedioate transport via diffusion (extracellular to periplasm) | Meso-2,6-Diaminoheptanedioate [extracellular] <-> Meso-2,6-Diaminoheptanedioate [periplasm] | several | - | G_CCH05710__46__1 [CCH05710.1] | -
Acetate transport via diffusion (extracellular to periplasm) | Acetate [extracellular] <-> Acetate [periplasm] | several | - | G_CCH04493__46__1 [CCH04493.1] | -
L-glutamate transport via diffusion (extracellular to periplasm) | L-Glutamate [extracellular] <-> L-Glutamate [periplasm] | several | - | - | -
Glycine transport via diffusion (extracellular to periplasm) | Glycine [extracellular] <-> Glycine [periplasm] | several | - | - | -
Glycerol transport via diffusion (extracellular to periplasm) | Glycerol [extracellular] <-> Glycerol [periplasm] | several | - | - | -
Proton transport via diffusion (extracellular to periplasm) | H+ [extracellular] <-> H+ [periplasm] | several | - | - | -
H2O transport via diffusion (extracellular to periplasm) | H2O [extracellular] <-> H2O [periplasm] | several | - | - | -
D-galactonate transport via diffusion (extracellular to periplasm) | D-Galactonate [extracellular] <-> D-Galactonate [periplasm] | several | - | G_CCH04099__46__1 [CCH04099.1] or G_CCH06926__46__1 [CCH06926.1] or G_CCH09331__46__1 [CCH09331.1] or G_CCH09760__46__1 [CCH09760.1] | -
D-glucosamine transport via diffusion (extracellular to periplasm) | D-Glucosamine [extracellular] <-> D-Glucosamine [periplasm] | several | - | - | -
Gamma-butyrobetaine transport via diffusion (extracellular to periplasm) | Gamma-butyrobetaine [extracellular] <-> Gamma-butyrobetaine [periplasm] | several | - | G_CCH04549__46__1 [CCH04549.1] | -
L-lactate transport via diffusion (extracellular to periplasm) | L-Lactate [extracellular] <-> L-Lactate [periplasm] | several | - | - | -
L-histidine transport via diffusion (extracellular to periplasm) | L-Histidine [extracellular] <-> L-Histidine [periplasm] | several | - | G_CCH05373__46__1 [CCH05373.1] | -
Hexanoate transport via diffusion (extracellular to periplasm) | Hexanoate (n-C6:0) [extracellular] <-> Hexanoate (n-C6:0) [periplasm] | several | - | - | -
Hypoxanthine transport via diffusion (extracellular to periplasm) | Hypoxanthine [extracellular] <-> Hypoxanthine [periplasm] | several | - | - | -
L-isoleucine transport via diffusion (extracellular to periplasm) | L-Isoleucine [extracellular] <-> L-Isoleucine [periplasm] | several | - | - | -
Inositol transport via diffusion (extracellular to periplasm) | Myo-Inositol [extracellular] <-> Myo-Inositol [periplasm] | several | - | G_CCH05377__46__1 [CCH05377.1] | -
Potassium transport via diffusion (extracellular to periplasm) | Potassium [extracellular] <-> Potassium [periplasm] | several | - | - | -
D-gluconate transport via diffusion (extracellular to periplasm) | D-Gluconate [extracellular] <-> D-Gluconate [periplasm] | several | - | - | -
L-glutamine transport via diffusion (extracellular to periplasm) | L-Glutamine [extracellular] <-> L-Glutamine [periplasm] | several | - | - | -
Oxygen transport via diffusion (extracellular to periplasm) | O2 [extracellular] <-> O2 [periplasm] | several | - | - | -
L-aspartate transport via diffusion (extracellular to periplasm) | L-Aspartate [extracellular] <-> L-Aspartate [periplasm] | several | - | - | -
L-phenylalanine transport via diffusion (extracellular to periplasm) | L-Phenylalanine [extracellular] <-> L-Phenylalanine [periplasm] | several | - | - | -
Phosphate transport via diffusion (extracellular to periplasm) | Phosphate [extracellular] <-> Phosphate [periplasm] | several | - | - | -
L-lysine transport via diffusion (extracellular to periplasm) | L-Lysine [extracellular] <-> L-Lysine [periplasm] | several | - | - | -
D-fructose transport via diffusion (extracellular to periplasm) | D-Fructose [extracellular] <-> D-Fructose [periplasm] | several | - | - | -
Fumarate transport via diffusion (extracellular to periplasm) | Fumarate [extracellular] <-> Fumarate [periplasm] | several | - | - | -
Iron (II) transport via diffusion (extracellular to periplasm) | Fe2+ [extracellular] <-> Fe2+ [periplasm] | several | - | G_CCH09098__46__1 [CCH09098.1] or G_CCH04359__46__1 [CCH04359.1] | -
Nitrite transport via diffusion (extracellular to periplasm) | Nitrite [extracellular] <-> Nitrite [periplasm] | several | - | G_CCH08873__46__1 [CCH08873.1] or G_CCH08872__46__1 [CCH08872.1] | -
Pantothenate transport via diffusion (extracellular to periplasm) | (R)-Pantothenate [extracellular] <-> (R)-Pantothenate [periplasm] | several | - | - | -
Urea transport via diffusion (extracellular to periplasm) | Urea [extracellular] <-> Urea [periplasm] | several | - | - | -
L-valine transport via diffusion (extracellular to periplasm) | L-Valine [extracellular] <-> L-Valine [periplasm] | several | - | - | -
Phosphonate transport via diffusion (extracellular to periplasm) | Phosphonate [extracellular] <-> Phosphonate [periplasm] | several | - | G_CCH09391__46__1 [CCH09391.1] | -
L-serine transport via diffusion (extracellular to periplasm) | L-Serine [extracellular] <-> L-Serine [periplasm] | several | - | - | -
Nitric oxide transport via diffusion (extracellular to periplasm) | Nitric oxide [extracellular] <-> Nitric oxide [periplasm] | several | - | - | -
Nitrious oxide transport via diffusion (extracellular to periplasm) | Nitrous oxide [extracellular] <-> Nitrous oxide [periplasm] | several | - | - | -
Phenethylamine transport via diffusion (extracellular to periplasm) | Phenethylamine [extracellular] <-> Phenethylamine [periplasm] | several | - | - | -
Sulfite transport via diffusion (extracellular to periplasm) | Sulfite [extracellular] <-> Sulfite [periplasm] | several | - | G_CCH07608__46__1 [CCH07608.1] | -
Sulfate transport via diffusion (extracellular to periplasm) | Sulfate [extracellular] <-> Sulfate [periplasm] | several | - | - | -
Succinate transport via diffusion (extracellular to periplasm) | Succinate [extracellular] <-> Succinate [periplasm] | several | - | - | -
Citrate transport via diffusion (extracellular to periplasm) | Citrate [extracellular] <-> Citrate [periplasm] | several | - | G_CCH04644__46__1 [CCH04644.1] | -
L-methionine transport via diffusion (extracellular to periplasm) | L-Methionine [extracellular] <-> L-Methionine [periplasm] | several | - | - | -
Molybdate transport via diffusion (extracellular to periplasm) | Molybdate [extracellular] <-> Molybdate [periplasm] | several | - | G_CCH07397__46__1 [CCH07397.1] | -
Nickel transport via diffusion (extracellular to periplasm) | Nickel [extracellular] <-> Nickel [periplasm] | several | - | - | -
Nicotinic acid transport via diffusion (extracellular to periplasm) | Nicotinate [extracellular] <-> Nicotinate [periplasm] | several | - | - | -
Ammonia transport via diffusion (extracellular to periplasm) | Ammonium [extracellular] <-> Ammonium [periplasm] | several | - | - | -
Hydrogen peroxide transport via diffusion (external) | Hydrogen peroxide [extracellular] <-> Hydrogen peroxide [periplasm] | several | - | - | -
Adenine transport via diffusion (extracellular to periplasm) | Adenine [extracellular] <-> Adenine [periplasm] | several | - | G_CCH07229__46__1 [CCH07229.1] | -
L-alanine transport via diffusion (extracellular to periplasm) | L-Alanine [extracellular] <-> L-Alanine [periplasm] | several | - | - | -
L-arabinose transport via diffusion (extracellular to periplasm) | L-Arabinose [extracellular] <-> L-Arabinose [periplasm] | several | - | G_CCH04321__46__1 [CCH04321.1] | -
L-ascorbate transport via diffusion (extracellular to periplasm) | L-Ascorbate [extracellular] <-> L-Ascorbate [periplasm] | several | - | - | -
Butyrate transport via diffusion (extracellular to periplasm) | Butyrate (n-C4:0) [extracellular] <-> Butyrate (n-C4:0) [periplasm] | several | - | - | -
Iron (III) transport via diffusion (extracellular to periplasm) | Iron (Fe3+) [extracellular] <-> Iron (Fe3+) [periplasm] | several | - | - | -
Magnesium (Mg+2) transport via diffusion (extracellular to periplasm) | Magnesium [extracellular] <-> Magnesium [periplasm] | several | - | G_CCH10018__46__1 [CCH10018.1] | -
Zinc (Zn+2) transport via diffusion (extracellular to periplasm) | Zinc [extracellular] <-> Zinc [periplasm] | several | - | - | -
Cadmium (Cd+2) transport via diffusion (extracellular to periplasm) | Cadmium [extracellular] <-> Cadmium [periplasm] | several | - | G_CCH06886__46__1 [CCH06886.1] | -
CO2 transport via diffusion (extracellular to periplasm) | CO2 [extracellular] <-> CO2 [periplasm] | several | - | - | -
Cobalt (Co+2) transport via diffusion (extracellular to periplasm) | Co2+ [extracellular] <-> Co2+ [periplasm] | several | - | - | -
Cytosine transport via diffusion (extracellular to periplasm) | Cytosine [extracellular] <-> Cytosine [periplasm] | several | - | - | -
Xanthosine transport via diffusion (extracellular to periplasm) | Xanthosine [extracellular] <-> Xanthosine [periplasm] | several | - | G_CCH10320__46__1 [CCH10320.1] | -
L-cysteine transport via diffusion (extracellular to periplasm) | L-Cysteine [extracellular] <-> L-Cysteine [periplasm] | several | - | - | -
H2s transport via diffusion (extracellular to periplasm) | Hydrogen sulfide [extracellular] <-> Hydrogen sulfide [periplasm] | several | - | - | -
CMP transport via diffusion (extracellular to periplasm) | CMP [extracellular] <-> CMP [periplasm] | several | - | G_CCH07373__46__1 [CCH07373.1] or G_CCH08850__46__1 [CCH08850.1] or G_CCH07501__46__1 [CCH07501.1] or G_CCH07877__46__1 [CCH07877.1] | -
Copper (Cu+2) transport via diffusion (extracellular to periplasm) | Copper [extracellular] <-> Copper [periplasm] | several | - | - | -
Chloride (Cl-1) transport via diffusion (extracellular to periplasm) | Chloride [extracellular] <-> Chloride [periplasm] | several | - | - | -
Manganese (Mn+2) transport via diffusion (extracellular to periplasm) | Manganese [extracellular] <-> Manganese [periplasm] | several | - | - | -
O-Acetyl-L-serine transport via diffusion (extracellular to periplasm) | O-Acetyl-L-serine [extracellular] <-> O-Acetyl-L-serine [periplasm] | several | - | G_CCH04371__46__1 [CCH04371.1] or G_CCH05511__46__1 [CCH05511.1] | -
Malate transport via diffusion (extracellular to periplasm) | L-Malate [extracellular] <-> L-Malate [periplasm] | several | - | - | -
Thiamine transport via diffusion (extracellular to periplasm) | Thiamin [extracellular] <-> Thiamin [periplasm] | several | - | - | -
L-proline transport via diffusion (extracellular to periplasm) | L-Proline [extracellular] <-> L-Proline [periplasm] | several | - | - | -
L-asparagine transport via diffusion (extracellular to periplasm) | L-Asparagine [extracellular] <-> L-Asparagine [periplasm] | several | - | - | -
Calcium (Ca+2) transport via diffusion (extracellular to periplasm) | Calcium [extracellular] <-> Calcium [periplasm] | several | 3.6.3.8 | - | -
D-Malate transport via diffusion (extracellular to periplasm) | D-Malate [extracellular] <-> D-Malate [periplasm] | several | - | - | -
Methanol transport via diffusion (extracellular to periplasm) | Methanol [extracellular] <-> Methanol [periplasm] | several | - | - | -
Biotin transport via diffusion (extracellular to periplasm) | Biotin [extracellular] <-> Biotin [periplasm] | several | - | G_CCH06663__46__1 [CCH06663.1] | -
Pyridoxal transport via diffusion (extracellular) | Pyridoxal [extracellular] <-> Pyridoxal [periplasm] | several | - | - | -
Quinate transport via diffusion (extracellular to periplasm) | Quinate [extracellular] <-> Quinate [periplasm] | several | - | G_CCH05994__46__1 [CCH05994.1] | -
Nitrate transport via diffusion (extracellular to periplasm) | Nitrate [extracellular] <-> Nitrate [periplasm] | several | - | - | -
Allantoin transport via diffusion (extracellular to periplasm) | Allantoin [extracellular] <-> Allantoin [periplasm] | several | - | - | -
Ornithine transport via diffusion (extracellular to periplasm) | Ornithine [extracellular] <-> Ornithine [periplasm] | several | - | - | -
(S)-Propane-1,2-diol transport via diffusion (extracellular to periplasm) | (S)-Propane-1,2-diol [extracellular] <-> (S)-Propane-1,2-diol [periplasm] | several | - | - | -
Alpha-ketoglutarate transport via diffusion (extracellular to periplasm) | 2-Oxoglutarate [extracellular] <-> 2-Oxoglutarate [periplasm] | several | - | - | -
Propionate transport via diffusion | Propionate (n-C3:0) [extracellular] <-> Propionate (n-C3:0) [periplasm] | several | - | - | -
L-threonine transport via diffusion (extracellular to periplasm) | L-Threonine [extracellular] <-> L-Threonine [periplasm] | several | - | - | -
Acetoacetate transport via diffusion (extracellular to periplasm) | Acetoacetate [extracellular] <-> Acetoacetate [periplasm] | several | - | - | -
Pyruvate transport via diffusion (extracellular to periplasm) | Pyruvate [extracellular] <-> Pyruvate [periplasm] | several | - | - | -
L-galactonate transport via diffusion (extracellular to periplasm) | L-Galactonate [extracellular] <-> L-Galactonate [periplasm] | several | - | G_CCH10295__46__1 [CCH10295.1] | -
Superoxide anion transport via diffusion (extracellular to periplasm) | Superoxide anion [extracellular] <-> Superoxide anion [periplasm] | several | - | G_CCH07312__46__1 [CCH07312.1] | -
Tungstate transport via diffusion (extracellular to periplasm) | Tungstate [extracellular] <-> Tungstate [periplasm] | several | - | G_CCH10230__46__1 [CCH10230.1] | -
D-tartrate transport via diffusion (extracellular to periplasm) | D-tartrate [extracellular] <-> D-tartrate [periplasm] | several | - | G_CCH07266__46__1 [CCH07266.1] | -
Tetracycline transport via diffusion (extracellular to periplasm) | Tetracycline [extracellular] <-> Tetracycline [periplasm] | several | - | G_CCH07126__46__1 [CCH07126.1] | -
Sodium transport via diffusion (extracellular to periplasm) | Sodium [extracellular] <-> Sodium [periplasm] | several | - | G_CCH07354__46__1 [CCH07354.1] | -
D-methionine transport via diffusion (extracellular to periplasm) | D-Methionine [extracellular] <-> D-Methionine [periplasm] | several | - | G_CCH05828__46__1 [CCH05828.1] or G_CCH05537__46__1 [CCH05537.1] | -

Genes: G_CCH05710__46__1, G_CCH04493__46__1, G_CCH04099__46__1, G_CCH06926__46__1, G_CCH09331__46__1, G_CCH09760__46__1, G_CCH04549__46__1, G_CCH05373__46__1, G_CCH05377__46__1, G_CCH09098__46__1, G_CCH04359__46__1, G_CCH08873__46__1, G_CCH08872__46__1, G_CCH09391__46__1, G_CCH07608__46__1, G_CCH04644__46__1, G_CCH07397__46__1, G_CCH07229__46__1, G_CCH04321__46__1, G_CCH10018__46__1, G_CCH06886__46__1, G_CCH10320__46__1, G_CCH07373__46__1, G_CCH08850__46__1, G_CCH07501__46__1, G_CCH07877__46__1, G_CCH04371__46__1, G_CCH05511__46__1, G_CCH06663__46__1, G_CCH05994__46__1, G_CCH10295__46__1, G_CCH07312__46__1, G_CCH10230__46__1, G_CCH07266__46__1, G_CCH07126__46__1, G_CCH07354__46__1, G_CCH05828__46__1, G_CCH05537__46__1